AGORA2 Lactobacillus iners LEAF 2053A b: Propanoate metabolism
Organism: Lactobacillus iners LEAF 2053A b
5 reactions and 12 genes.
Reactions are grouped by the subsystem they have in other AGORA2 strains.

reaction | equation | compartment | EC | gene rule | PMID
2-Hydroxybutyrate:NAD+ Oxidoreductase | 2-Hydroxybutyrate + NAD+ <=> 2-Oxobutanoate + H+ + NADH | cytoplasm | 1.1.1.27 | HMPREF9216_RS03110 or WP_006733741.1 or WP_006734846.1 or HMPREF9216_RS01465 | -
Malonyl CoA pyruvate carboxytransferase | Malonyl-CoA + Pyruvate <=> Acetyl-CoA + Oxaloacetate | cytoplasm | - | HMPREF9216_RS03390 or WP_006734873.1 | -
S 2 Methyl 3 oxopropanoyl CoA pyruvate carboxyltransferase | (S)-methylmalonyl-CoA(5-) + Pyruvate <=> Oxaloacetate + Propanoyl-CoA | cytoplasm | - | WP_006734873.1 or HMPREF9216_RS03390 | -
Phosphate acetyltransferase | phosphate + Propanoyl-CoA => CoA + Propanoyl phosphate | cytoplasm | 2.3.1.8 | WP_006734929.1 or HMPREF9216_RS03835 | -
Propionate kinase | ADP + Propanoyl phosphate <=> ATP + Propionate | cytoplasm | 2.7.2.1 | HMPREF9216_RS03260 or HMPREF9216_RS03890 or WP_006734928.1 or WP_035512651.1 | -